AGORA2 Staphylococcus aureus subsp aureus 333: Fructose and mannose metabolism
Organism: Staphylococcus aureus subsp aureus 333
6 reactions and 6 genes.

1. D-Fructose 1-Phosphate D-Glyceraldehyde-3-Phosphate-Lyase (FBA2), EC 4.1.2.13
   D-Fructose 1-phosphate <-> Dihydroxyacetone phosphate + D-Glyceraldehyde  (cytosol)
   Genes: B704_RS0114125
   Rhea 30854; KEGG R02568; MetaNetX MNXR99460

2. Hexokinase (D-Mannose:ATP) (HEX4), EC 2.7.1.1, 2.7.1.7
   ATP + D-Mannose -> ADP + proton + D-Mannose 6-phosphate  (cytosol)
   Rhea 11031; KEGG R01326; MetaNetX MNXR95795

3. Mannose-6-Phosphate Isomerase (MAN6PI), EC 5.3.1.8
   D-Mannose 6-phosphate <-> D-Fructose 6-phosphate  (cytosol)
   Genes: B704_RS0100260 or B704_RS0114230
   KEGG R01819; MetaNetX MNXR101382

4. mannitol-1-phosphate 5-dehydrogenase (M1PD), EC 1.1.1.17
   D-Mannitol 1-phosphate + Nicotinamide adenine dinucleotide <-> D-Fructose 6-phosphate + proton + Nicotinamide adenine dinucleotide - reduced  (cytosol)
   Genes: B704_RS0114290
   MetaNetX MNXR83262

5. Phosphomannomutase (PMANM), EC 5.4.2.8
   D-Mannose 1-phosphate <-> D-Mannose 6-phosphate  (cytosol)
   Genes: B704_RS0112830
   Rhea 11143; KEGG R01818; MetaNetX MNXR101729

6. Hexokinase (D-Fructose:ATP) (HEX7), EC 2.7.1.1, 2.7.1.4
   ATP + D-Fructose -> ADP + D-Fructose 6-phosphate + proton  (cytosol)
   Genes: B704_RS0113105
   KEGG R00867; MetaNetX MNXR100614